One subsystem of Lactobacillus crispatus FB077-07 (Tjmoutinho/Lactobacillus), a genome-scale metabolic model of Lactobacillus crispatus: 8 reactions and 5 genes.
The model file names no subsystems; reactions are grouped by the subsystem or pathway that their identifiers have in BiGG, VMH, KEGG or MetaCyc, so a group may be only a fragment of its pathway.

- NADP + 5-10-Methylenetetrahydrofolate ⇌ NADPH + 5-10-Methenyltetrahydrofolate in the cytosol. 5,10-methylenetetrahydrofolate:NADP+ oxidoreductase (EC 1.5.1.5), encoded by 883092_._3_._peg_._1888 and 883092_._3_._peg_._1888.
- H2O + 5-10-Methenyltetrahydrofolate ⇌ H+ + 10-Formyltetrahydrofolate in the cytosol. 5,10-Methenyltetrahydrofolate 5-hydrolase(decyclizing) (EC 3.5.4.9), encoded by 883092_._3_._peg_._1544 or (883092_._3_._peg_._1888 and 883092_._3_._peg_._1888).
- ATP + Formate + Tetrahydrofolate ⇌ ADP + Phosphate + 10-Formyltetrahydrofolate in the cytosol. Formate:tetrahydrofolate ligase (ADP-forming) (EC 6.3.4.3), encoded by 883092_._3_._peg_._1544.
- L-Glutamate + 5-Formyltetrahydrofolate ⇌ H+ + Tetrahydrofolate + N-Formyl-L-glutamate in the cytosol. 5-Formyltetrahydrofolate:L-glutamate N-formiminotransferase (EC 2.1.2.5), encoded by 883092_._3_._peg_._1878.
- NADP + Tetrahydrofolate ⇌ NADPH + H+ + Dihydrofolate in the cytosol. 5,6,7,8-Tetrahydrofolate:NADP+ oxidoreductase (EC 1.5.1.3), encoded by 883092_._3_._peg_._1380.
- NADP + Dihydrofolate ⇌ NADPH + H+ + Folate in the cytosol. Dihydrofolate:NADP+ oxidoreductase (EC 1.5.1.3), encoded by 883092_._3_._peg_._1380.
- ATP + 5-Formyltetrahydrofolate → ADP + Phosphate + 5-10-Methenyltetrahydrofolate in the cytosol. 5-Formyltetrahydrofolate cyclo-ligase (ADP-forming) (EC 6.3.3.2), encoded by 883092_._3_._peg_._660.
- NADPH + H+ + 5-10-Methylenetetrahydrofolate → NADP + 5-Methyltetrahydrofolate in the cytosol. 5-methyltetrahydrofolate:NADP+ oxidoreductase (EC 1.5.1.20), no gene assigned.

Subsystem: One carbon pool by folate